Path2Models BMID000000142511: genome-scale metabolic model of Escherichia coli (strain ATCC 9637 / CCM 2024 / DSM 1116 / NCIMB 8666 / NRRL B-766 / W)
Generated automatically from KEGG and MetaCyc with the SuBliMinaL Toolbox for the Path2Models project (PMID 24180668). The file also holds 1856 placeholder transport steps without genes, one for each metabolite, which are not listed.

The model has 2003 reactions, 3654 metabolites and 1858 genes. Metabolites by compartment: intracellular 1811, extracellular 1810, biomass 33.
The model assigns no subsystems; reactions are grouped by the KEGG pathway of their KEGG reaction, so a group may be only a fragment of its pathway. Arrows are two-way because the pipeline did not curate directions.

Subsystems (reactions, genes):
- Reactions with no subsystem: 642, 548
- Purine metabolism: 112, 154
- Pyrimidine metabolism: 89, 90
- Arginine and proline metabolism: 54, 72
- Glycolysis / Gluconeogenesis: 49, 90
- Pyruvate metabolism: 45, 98
- Amino sugar and nucleotide sugar metabolism: 45, 74
- Fatty acid biosynthesis: 43, 14
- Glyoxylate and dicarboxylate metabolism: 39, 73
- Glycine, serine and threonine metabolism: 38, 58
- Cysteine and methionine metabolism: 36, 44
- Porphyrin and chlorophyll metabolism: 36, 39
- Starch and sucrose metabolism: 35, 49
- Galactose metabolism: 35, 48
- Fatty acid degradation: 35, 18
- Pentose phosphate pathway: 33, 58
- Glycerophospholipid metabolism: 33, 43
- Phenylalanine, tyrosine and tryptophan biosynthesis: 33, 34
- Fructose and mannose metabolism: 32, 63
- Alanine, aspartate and glutamate metabolism: 32, 59
- Methane metabolism: 31, 74
- Phenylalanine metabolism: 31, 44
- Carbon fixation pathways in prokaryotes: 29, 80
- Ubiquinone and other terpenoid-quinone biosynthesis: 29, 34
- Pentose and glucuronate interconversions: 27, 43
- Folate biosynthesis: 27, 27
- Citrate cycle (TCA cycle): 25, 51
- Fatty acid elongation: 25, 10
- One carbon pool by folate: 25, 23
- Valine, leucine and isoleucine biosynthesis: 24, 32
- Vitamin B6 metabolism: 24, 18
- Nicotinate and nicotinamide metabolism: 24, 32
- Glutathione metabolism: 23, 29
- Aminoacyl-tRNA biosynthesis: 23, 50
- Butanoate metabolism: 22, 52
- Pantothenate and CoA biosynthesis: 21, 45
- Nitrogen metabolism: 21, 39
- Carbon fixation in photosynthetic organisms: 20, 48
- Propanoate metabolism: 20, 32
- Lipopolysaccharide biosynthesis: 20, 26
- Valine, leucine and isoleucine degradation: 19, 16
- Tyrosine metabolism: 19, 21
- Biotin metabolism: 19, 19
- Sulfur metabolism: 17, 25
- Terpenoid backbone biosynthesis: 16, 23
- Lysine biosynthesis: 16, 23
- Ascorbate and aldarate metabolism: 14, 31
- Peptidoglycan biosynthesis: 14, 26
- Selenocompound metabolism: 13, 19
- Thiamine metabolism: 13, 17
- Riboflavin metabolism: 13, 18
- Glycerolipid metabolism: 12, 18
- Biosynthesis of unsaturated fatty acids: 10, 11
- Cyanoamino acid metabolism: 10, 14
- Histidine metabolism: 10, 15
- Benzoate degradation: 9, 20
- beta-Alanine metabolism: 9, 15
- Lysine degradation: 8, 9
- Dioxin degradation: 8, 13
- Chlorocyclohexane and chlorobenzene degradation: 8, 4
- Taurine and hypotaurine metabolism: 8, 13
- Inositol phosphate metabolism: 7, 5
- D-Glutamine and D-glutamate metabolism: 7, 18
- Xylene degradation: 7, 12
- Tryptophan metabolism: 6, 9
- Aminobenzoate degradation: 6, 12
- Phosphonate and phosphinate metabolism: 6, 9
- Streptomycin biosynthesis: 6, 8
- Lipoic acid metabolism: 6, 4
- C5-Branched dibasic acid metabolism: 5, 17
- Tropane, piperidine and pyridine alkaloid biosynthesis: 5, 4
- alpha-Linolenic acid metabolism: 5, 2
- Geraniol degradation: 4, 4
- Styrene degradation: 4, 3
- Ether lipid metabolism: 4, 1
- Arachidonic acid metabolism: 4, 3
- Toluene degradation: 4, 5
- Chloroalkane and chloroalkene degradation: 4, 6
- Nitrotoluene degradation: 4, 7
- Phenylpropanoid biosynthesis: 4, 2
- Biosynthesis of siderophore group nonribosomal peptides: 3, 8
- Glucosinolate biosynthesis: 3, 4
- Isoquinoline alkaloid biosynthesis: 3, 3
- Butirosin and neomycin biosynthesis: 3, 5
- Sphingolipid metabolism: 3, 2
- Penicillin and cephalosporin biosynthesis: 2, 2
- Novobiocin biosynthesis: 2, 3
- Caprolactam degradation: 2, 5
- Fluorobenzoate degradation: 2, 2
- D-Alanine metabolism: 2, 8
- Polyketide sugar unit biosynthesis: 2, 4
- Naphthalene degradation: 2, 4
- Ethylbenzene degradation: 2, 4
- Limonene and pinene degradation: 2, 3
- Retinol metabolism: 2, 2
- Synthesis and degradation of ketone bodies: 1, 1
- Benzoxazinoid biosynthesis: 1, 2
- Biosynthesis of vancomycin group antibiotics: 1, 2
- Tetracycline biosynthesis: 1, 4
- Aflatoxin biosynthesis: 1, 4
- Biosynthesis of type II polyketide products: 1, 2
- Linoleic acid metabolism: 1, 1
- Zeatin biosynthesis: 1, 1
- Glycosaminoglycan degradation: 1, 1
- Biosynthesis of ansamycins: 1, 2

Biomass reaction BIOMASS_REACTION: glycine + L-tyrosine zwitterion + L-aspartate(1-) + L-lysinium(1+) + L-threonine zwitterion + L-isoleucine zwitterion + L-leucine zwitterion + L-valine zwitterion + L-argininium(1+) + L-asparagine zwitterion + glutamate(1-) + L-glutamine zwitterion + L-proline + L-histidine zwitterion + L-alanine zwitterion + L-serine + L-cysteine zwitterion + L-methionine zwitterion + L-phenylalanine + L-tryptophan zwitterion + AMP + GMP(3-) + CMP + UMP(2-) + dAMP + dGMP(2-) + dCMP(2-) + dTMP + glycogen + ATP => ADP + phosphate + biomass